One subsystem of Mergem of CHO translated to metanetx (mergem v1.1.0) (natJimenez/eukaryo_methods), a genome-scale metabolic model of an organism or community that the file does not name: 7 reactions and 818 genes (part 3 of 4).

4. nucleoside diphosphate phosphatase
   UDP + H2O -> phosphate + UMP + H+  (cytosol)
   Genes: gp_EGW__ZERO____SIX____EIGHT____SEVEN____FOUR______FOUR____SIX______ONE__ or gp_EGW__ONE____FOUR____FOUR____EIGHT____THREE______FOUR____SIX______ONE__ or gp_EGV__NINE____ONE____NINE____FIVE____EIGHT______FOUR____SIX______ONE__ or gp_EGW__ZERO____SEVEN____TWO____EIGHT____ONE______FOUR____SIX______ONE__ or gp_EGV__NINE____NINE____TWO____FIVE____FOUR______FOUR____SIX______ONE__ or gp_EGW__ZERO____ONE____SIX____FOUR____NINE______FOUR____SIX______ONE__ or gp_EGW__ONE____FOUR____SIX____ONE____FOUR______FOUR____SIX______ONE__ or gp_EGV__NINE____SEVEN____ONE____THREE____FOUR______FOUR____SIX______ONE__ or gp_EGW__ZERO____SEVEN____TWO____EIGHT____TWO______FOUR____SIX______ONE__ or gp_EGV__NINE____SEVEN____EIGHT____SEVEN____SEVEN______FOUR____SIX______ONE__ or gp_EGW__ONE____ONE____SIX____ONE____EIGHT______FOUR____SIX______ONE__ or gp_EGW__ZERO____FIVE____SIX____FIVE____SIX______FOUR____SIX______ONE__ or gp_EGV__NINE____NINE____TWO____FIVE____FIVE______FOUR____SIX______ONE__ or gp_EGV__NINE____FIVE____FOUR____THREE____ZERO______FOUR____SIX______ONE__ or gp_EGV__NINE____ONE____NINE____SEVEN____FIVE______FOUR____SIX______ONE__ or gp_EGV__NINE____SEVEN____FOUR____ONE____NINE______FOUR____SIX______ONE__

5. UMP phosphatase
   UMP + H2O -> uridine + phosphate  (cytosol)
   Genes: gp_EGV__NINE____NINE____SEVEN____EIGHT____NINE______FOUR____SIX______ONE__ or gp_EGV__NINE____EIGHT____NINE____FIVE____ZERO______FOUR____SIX______ONE__ or gp_EGV__NINE____TWO____THREE____FIVE____NINE______FOUR____SIX______ONE__ or gp_EGW__ONE____ZERO____NINE____FIVE____SIX______FOUR____SIX______ONE__ or gp_EGW__ZERO____THREE____NINE____FOUR____TWO______FOUR____SIX______ONE__ or gp_EGV__NINE____TWO____FIVE____SEVEN____NINE______FOUR____SIX______ONE__ or gp_EGV__NINE____ONE____SIX____THREE____NINE______FOUR____SIX______ONE__ or gp_EGW__ZERO____TWO____SEVEN____THREE____SIX______FOUR____SIX______ONE__ or gp_EGW__ZERO____SEVEN____THREE____TWO____SIX______FOUR____SIX______ONE__ or gp_EGW__ZERO____TWO____SEVEN____THREE____SEVEN______FOUR____SIX______ONE__ or gp_EGW__ZERO____ZERO____ONE____TWO____THREE______FOUR____SIX______ONE__ or gp_EGW__ZERO____EIGHT____ZERO____TWO____FOUR______FOUR____SIX______ONE__ or gp_EGW__ZERO____FIVE____SIX____FIVE____TWO______FOUR____SIX______ONE__ or gp_EGW__ZERO____NINE____SEVEN____ZERO____FOUR______FOUR____SIX______ONE__ or gp_EGV__NINE____FOUR____FIVE____ZERO____SEVEN______FOUR____SIX______ONE__

6. ribonucleoside triphosphate phosphatase
   H2O + UTP -> H+ + phosphate + UDP  (cytosol)
   Genes: gp_EGW__ZERO____SIX____NINE____ONE____ZERO______FOUR____SIX______ONE__ or gp_EGV__NINE____NINE____EIGHT____FIVE____EIGHT______FOUR____SIX______ONE__ or gp_EGW__ONE____ZERO____THREE____FOUR____TWO______FOUR____SIX______ONE__ or gp_EGW__ONE____TWO____FIVE____ONE____FIVE______FOUR____SIX______ONE__ or gp_EGW__ZERO____SIX____FIVE____FOUR____FOUR______FOUR____SIX______ONE__ or gp_EGW__ZERO____ONE____ONE____EIGHT____SIX______FOUR____SIX______ONE__ or gp_EGW__ZERO____FOUR____FOUR____FIVE____ONE______FOUR____SIX______ONE__ or gp_EGV__NINE____EIGHT____SIX____TWO____FOUR______FOUR____SIX______ONE__ or gp_EGW__ONE____TWO____SIX____ZERO____NINE______FOUR____SIX______ONE__ or gp_EGW__ONE____ZERO____FOUR____ONE____SEVEN______FOUR____SIX______ONE__ or gp_EGV__NINE____SIX____FIVE____EIGHT____ONE______FOUR____SIX______ONE__ or gp_EGW__ZERO____ONE____NINE____FIVE____EIGHT______FOUR____SIX______ONE__ or gp_EGV__NINE____FIVE____SEVEN____TWO____ONE______FOUR____SIX______ONE__ or gp_EGV__NINE____THREE____TWO____SEVEN____NINE______FOUR____SIX______ONE__ or gp_EGV__NINE____SIX____FOUR____FIVE____FIVE______FOUR____SIX______ONE__ or gp_EGW__ZERO____THREE____SEVEN____ONE____SIX______FOUR____SIX______ONE__ or gp_EGV__NINE____FIVE____EIGHT____ZERO____ZERO______FOUR____SIX______ONE__ or gp_EGW__ONE____ONE____SIX____ONE____EIGHT______FOUR____SIX______ONE__ or gp_EGW__ZERO____NINE____THREE____TWO____NINE______FOUR____SIX______ONE__ or gp_EGV__NINE____EIGHT____ZERO____ZERO____FOUR______FOUR____SIX______ONE__ or gp_EGV__NINE____EIGHT____SIX____ZERO____SEVEN______FOUR____SIX______ONE__ or gp_EGW__ZERO____ZERO____SIX____NINE____FOUR______FOUR____SIX______ONE__ or gp_EGV__NINE____FIVE____FIVE____NINE____ZERO______FOUR____SIX______ONE__ or gp_EGW__ZERO____TWO____ONE____NINE____FIVE______FOUR____SIX______ONE__ or gp_EGW__ONE____ONE____EIGHT____FIVE____SIX______FOUR____SIX______ONE__ or gp_EGV__NINE____EIGHT____FOUR____THREE____ONE______FOUR____SIX______ONE__ or gp_EGV__NINE____THREE____TWO____FOUR____FOUR______FOUR____SIX______ONE__ or gp_EGW__ZERO____EIGHT____FIVE____ZERO____THREE______FOUR____SIX______ONE__ or gp_EGV__NINE____FOUR____SIX____THREE____ONE______FOUR____SIX______ONE__ or gp_EGW__ZERO____SIX____ZERO____FOUR____NINE______FOUR____SIX______ONE__ or gp_EGW__ONE____FOUR____ZERO____THREE____FIVE______FOUR____SIX______ONE__ or gp_EGV__NINE____FIVE____TWO____SEVEN____ONE______FOUR____SIX______ONE__ or gp_EGV__NINE____NINE____ONE____SEVEN____FOUR______FOUR____SIX______ONE__ or gp_EGW__ZERO____EIGHT____TWO____SEVEN____FIVE______FOUR____SIX______ONE__ or gp_EGV__NINE____SEVEN____THREE____FIVE____SIX______FOUR____SIX______ONE__ or gp_EGV__NINE____ONE____SEVEN____ZERO____TWO______FOUR____SIX______ONE__ or gp_EGW__ZERO____THREE____SEVEN____EIGHT____EIGHT______FOUR____SIX______ONE__ or gp_EGW__ZERO____SIX____SIX____NINE____FIVE______FOUR____SIX______ONE__ or gp_EGW__ONE____FOUR____ZERO____SIX____ONE______FOUR____SIX______ONE__ or gp_EGW__ZERO____ONE____ZERO____SIX____EIGHT______FOUR____SIX______ONE__ or gp_EGW__ZERO____THREE____SEVEN____NINE____ZERO______FOUR____SIX______ONE__ or gp_EGW__ONE____ONE____FIVE____TWO____EIGHT______FOUR____SIX______ONE__ or gp_EGW__ZERO____THREE____FOUR____FIVE____FIVE______FOUR____SIX______ONE__ or gp_EGV__NINE____THREE____EIGHT____NINE____ONE______FOUR____SIX______ONE__ or gp_EGW__ZERO____ONE____SIX____SIX____ONE______FOUR____SIX______ONE__ or gp_EGW__ONE____FOUR____TWO____ONE____FIVE______FOUR____SIX______ONE__ or gp_EGV__NINE____ONE____EIGHT____TWO____EIGHT______FOUR____SIX______ONE__ or gp_EGV__NINE____SEVEN____NINE____TWO____SEVEN______FOUR____SIX______ONE__ or gp_EGW__ZERO____SIX____FOUR____EIGHT____EIGHT______FOUR____SIX______ONE__ or gp_EGW__ZERO____SIX____SIX____FIVE____ONE______FOUR____SIX______ONE__ or gp_EGW__ONE____FOUR____TWO____ONE____NINE______FOUR____SIX______ONE__ or gp_EGW__ONE____THREE____SEVEN____SIX____EIGHT______FOUR____SIX______ONE__ or gp_EGW__ZERO____ZERO____SEVEN____ONE____FOUR______FOUR____SIX______ONE__ or gp_EGV__NINE____SEVEN____THREE____NINE____TWO______FOUR____SIX______ONE__ or gp_EGW__ZERO____NINE____ONE____ONE____ZERO______FOUR____SIX______ONE__ or gp_EGW__ONE____FIVE____THREE____SEVEN____ONE______FOUR____SIX______ONE__ or gp_EGW__ZERO____NINE____FIVE____ONE____THREE______FOUR____SIX______ONE__ or gp_EGV__NINE____SIX____SEVEN____EIGHT____EIGHT______FOUR____SIX______ONE__ or gp_EGV__NINE____TWO____FOUR____EIGHT____ONE______FOUR____SIX______ONE__ or gp_EGW__ZERO____ZERO____EIGHT____ONE____TWO______FOUR____SIX______ONE__ or gp_EGW__ONE____ONE____ONE____SIX____SIX______FOUR____SIX______ONE__ or gp_EGV__NINE____SIX____ZERO____ZERO____SIX______FOUR____SIX______ONE__ or gp_EGW__ZERO____ZERO____SEVEN____SEVEN____NINE______FOUR____SIX______ONE__ or gp_EGW__ZERO____SEVEN____ZERO____SEVEN____EIGHT______FOUR____SIX______ONE__ or gp_EGW__ZERO____ZERO____SIX____FIVE____FOUR______FOUR____SIX______ONE__ or gp_EGW__ZERO____ONE____SIX____EIGHT____THREE______FOUR____SIX______ONE__ or gp_EGV__NINE____FOUR____EIGHT____NINE____TWO______FOUR____SIX______ONE__ or gp_EGW__ZERO____FOUR____THREE____SEVEN____EIGHT______FOUR____SIX______ONE__ or gp_EGW__ZERO____TWO____TWO____EIGHT____ZERO______FOUR____SIX______ONE__ or gp_EGW__ZERO____SEVEN____SIX____ZERO____SEVEN______FOUR____SIX______ONE__ or gp_EGV__NINE____FIVE____ONE____SEVEN____SEVEN______FOUR____SIX______ONE__ or gp_EGW__ZERO____EIGHT____NINE____FOUR____ONE______FOUR____SIX______ONE__ or gp_EGW__ONE____ZERO____FIVE____SEVEN____FIVE______FOUR____SIX______ONE__ or gp_EGV__NINE____NINE____ZERO____EIGHT____FIVE______FOUR____SIX______ONE__ or gp_EGW__ONE____ZERO____FOUR____ZERO____FOUR______FOUR____SIX______ONE__ or gp_EGV__NINE____TWO____ZERO____SIX____TWO______FOUR____SIX______ONE__ or gp_EGW__ZERO____NINE____TWO____SEVEN____NINE______FOUR____SIX______ONE__ or gp_EGW__ONE____THREE____EIGHT____SEVEN____ONE______FOUR____SIX______ONE__ or gp_EGV__NINE____NINE____SIX____TWO____TWO______FOUR____SIX______ONE__ or gp_EGW__ZERO____SIX____SEVEN____TWO____FIVE______FOUR____SIX______ONE__ or gp_EGW__ZERO____FOUR____SEVEN____NINE____EIGHT______FOUR____SIX______ONE__ or gp_EGV__NINE____SEVEN____TWO____EIGHT____NINE______FOUR____SIX______ONE__ or gp_EGV__NINE____ONE____EIGHT____FIVE____NINE______FOUR____SIX______ONE__ or gp_EGV__NINE____NINE____SIX____NINE____FIVE______FOUR____SIX______ONE__ or gp_EGW__ONE____TWO____NINE____TWO____ONE______FOUR____SIX______ONE__ or gp_EGW__ONE____ZERO____SEVEN____SIX____SEVEN______FOUR____SIX______ONE__ or gp_EGV__NINE____FOUR____SIX____NINE____TWO______FOUR____SIX______ONE__ or gp_EGW__ZERO____EIGHT____SIX____FOUR____TWO______FOUR____SIX______ONE__ or gp_EGV__NINE____SEVEN____ZERO____ONE____THREE______FOUR____SIX______ONE__ or gp_EGV__NINE____ONE____FOUR____EIGHT____ZERO______FOUR____SIX______ONE__ or gp_EGW__ZERO____SIX____FOUR____ONE____SEVEN______FOUR____SIX______ONE__ or gp_EGV__NINE____ONE____SEVEN____EIGHT____THREE______FOUR____SIX______ONE__ or gp_EGW__ONE____TWO____TWO____NINE____FOUR______FOUR____SIX______ONE__ or gp_EGW__ZERO____NINE____TWO____NINE____TWO______FOUR____SIX______ONE__ or gp_EGW__ZERO____ZERO____EIGHT____NINE____NINE______FOUR____SIX______ONE__ or gp_EGW__ZERO____NINE____EIGHT____NINE____SIX______FOUR____SIX______ONE__ or gp_EGW__ONE____FIVE____ZERO____NINE____THREE______FOUR____SIX______ONE__ or gp_EGW__ONE____THREE____SIX____SIX____THREE______FOUR____SIX______ONE__ or gp_EGW__ZERO____SEVEN____TWO____EIGHT____ONE______FOUR____SIX______ONE__ or gp_EGW__ZERO____FOUR____NINE____TWO____EIGHT______FOUR____SIX______ONE__ or gp_EGW__ZERO____SEVEN____TWO____EIGHT____TWO______FOUR____SIX______ONE__ or gp_EGV__NINE____THREE____FIVE____ONE____FOUR______FOUR____SIX______ONE__ or gp_EGW__ZERO____ZERO____TWO____FIVE____SEVEN______FOUR____SIX______ONE__ or gp_EGV__NINE____THREE____NINE____FIVE____THREE______FOUR____SIX______ONE__ or gp_EGV__NINE____SIX____ONE____EIGHT____THREE______FOUR____SIX______ONE__ or gp_EGW__ZERO____ONE____THREE____TWO____EIGHT______FOUR____SIX______ONE__ or gp_EGW__ZERO____SEVEN____EIGHT____FIVE____ONE______FOUR____SIX______ONE__ or gp_EGW__ZERO____SEVEN____FIVE____SIX____ZERO______FOUR____SIX______ONE__ or gp_EGW__ONE____TWO____THREE____SEVEN____THREE______FOUR____SIX______ONE__ or gp_EGV__NINE____NINE____ONE____SEVEN____TWO______FOUR____SIX______ONE__ or gp_EGW__ZERO____TWO____SEVEN____FOUR____SIX______FOUR____SIX______ONE__ or gp_EGW__ZERO____EIGHT____SIX____NINE____FIVE______FOUR____SIX______ONE__ or gp_EGW__ZERO____SIX____TWO____TWO____FOUR______FOUR____SIX______ONE__ or gp_EGW__ONE____ZERO____EIGHT____THREE____SEVEN______FOUR____SIX______ONE__ or gp_EGW__ZERO____FOUR____SEVEN____FIVE____FOUR______FOUR____SIX______ONE__ or gp_EGW__ZERO____THREE____THREE____SEVEN____ZERO______FOUR____SIX______ONE__ or gp_EGW__ONE____ONE____SIX____NINE____ONE______FOUR____SIX______ONE__ or gp_EGV__NINE____THREE____ZERO____SIX____TWO______FOUR____SIX______ONE__ or gp_EGW__ZERO____SIX____EIGHT____SEVEN____FOUR______FOUR____SIX______ONE__ or gp_EGV__NINE____TWO____NINE____EIGHT____THREE______FOUR____SIX______ONE__ or gp_EGV__NINE____FOUR____ZERO____TWO____FOUR______FOUR____SIX______ONE__ or gp_EGW__ONE____ZERO____EIGHT____FIVE____SEVEN______FOUR____SIX______ONE__ or gp_EGW__ZERO____EIGHT____THREE____ZERO____EIGHT______FOUR____SIX______ONE__ or gp_EGV__NINE____SEVEN____FOUR____FIVE____ZERO______FOUR____SIX______ONE__ or gp_EGV__NINE____SEVEN____EIGHT____SEVEN____SEVEN______FOUR____SIX______ONE__ or gp_EGW__ZERO____ZERO____EIGHT____ONE____ONE______FOUR____SIX______ONE__ or gp_EGW__ONE____FOUR____FIVE____SIX____NINE______FOUR____SIX______ONE__ or gp_EGW__ONE____THREE____FIVE____TWO____EIGHT______FOUR____SIX______ONE__ or gp_EGV__NINE____ONE____EIGHT____TWO____SEVEN______FOUR____SIX______ONE__ or gp_EGW__ONE____FIVE____ONE____ONE____EIGHT______FOUR____SIX______ONE__ or gp_EGV__NINE____SEVEN____TWO____TWO____NINE______FOUR____SIX______ONE__ or gp_EGW__ZERO____SEVEN____ZERO____FIVE____FOUR______FOUR____SIX______ONE__ or gp_EGV__NINE____FIVE____TWO____SIX____THREE______FOUR____SIX______ONE__ or gp_EGV__NINE____TWO____FOUR____EIGHT____TWO______FOUR____SIX______ONE__ or gp_EGV__NINE____ONE____EIGHT____SIX____ONE______FOUR____SIX______ONE__ or gp_EGV__NINE____ONE____EIGHT____THREE____ONE______FOUR____SIX______ONE__ or gp_EGW__ZERO____FOUR____FIVE____TWO____NINE______FOUR____SIX______ONE__ or gp_EGW__ONE____ONE____TWO____ONE____TWO______FOUR____SIX______ONE__ or gp_EGV__NINE____SEVEN____ZERO____ONE____TWO______FOUR____SIX______ONE__ or gp_EGV__NINE____THREE____ONE____ZERO____FIVE______FOUR____SIX______ONE__ or gp_EGW__ZERO____SIX____NINE____THREE____NINE______FOUR____SIX______ONE__ or gp_EGV__NINE____TWO____ZERO____FIVE____ZERO______FOUR____SIX______ONE__ or gp_EGW__ONE____ZERO____SEVEN____THREE____NINE______FOUR____SIX______ONE__ or gp_EGV__NINE____FIVE____TWO____SEVEN____ZERO______FOUR____SIX______ONE__ or gp_EGW__ZERO____FOUR____TWO____FOUR____SEVEN______FOUR____SIX______ONE__ or gp_EGV__NINE____SEVEN____FOUR____TWO____SIX______FOUR____SIX______ONE__ or gp_EGV__NINE____SEVEN____THREE____NINE____SEVEN______FOUR____SIX______ONE__ or gp_EGV__NINE____NINE____THREE____EIGHT____SEVEN______FOUR____SIX______ONE__ or gp_EGV__NINE____NINE____ONE____FIVE____EIGHT______FOUR____SIX______ONE__ or gp_EGV__NINE____FOUR____EIGHT____SEVEN____NINE______FOUR____SIX______ONE__ or gp_EGV__NINE____NINE____SEVEN____ZERO____EIGHT______FOUR____SIX______ONE__ or gp_EGW__ZERO____ZERO____FOUR____EIGHT____FIVE______FOUR____SIX______ONE__ or gp_EGW__ONE____FOUR____FIVE____SIX____ZERO______FOUR____SIX______ONE__ or gp_EGW__ZERO____THREE____SIX____FOUR____ONE______FOUR____SIX______ONE__ or gp_EGV__NINE____NINE____FOUR____THREE____FOUR______FOUR____SIX______ONE__ or gp_EGV__NINE____FIVE____SEVEN____NINE____SEVEN______FOUR____SIX______ONE__ or gp_EGV__NINE____FIVE____ZERO____ZERO____SIX______FOUR____SIX______ONE__ or gp_EGW__ONE____THREE____THREE____EIGHT____ZERO______FOUR____SIX______ONE__ or gp_EGW__ZERO____NINE____THREE____ONE____FOUR______FOUR____SIX______ONE__ or gp_EGW__ZERO____FOUR____ONE____ONE____ZERO______FOUR____SIX______ONE__ or gp_EGW__ONE____ONE____ZERO____FOUR____SEVEN______FOUR____SIX______ONE__ or gp_EGW__ZERO____EIGHT____FOUR____ZERO____THREE______FOUR____SIX______ONE__ or gp_EGW__ZERO____THREE____SEVEN____ONE____SEVEN______FOUR____SIX______ONE__ or gp_EGW__ZERO____TWO____SEVEN____NINE____ONE______FOUR____SIX______ONE__ or gp_EGW__ZERO____ONE____NINE____ZERO____ONE______FOUR____SIX______ONE__ or gp_EGW__ZERO____TWO____NINE____ZERO____EIGHT______FOUR____SIX______ONE__ or gp_EGV__NINE____TWO____NINE____NINE____THREE______FOUR____SIX______ONE__ or gp_EGW__ONE____TWO____EIGHT____THREE____ONE______FOUR____SIX______ONE__ or gp_EGW__ZERO____NINE____SEVEN____FIVE____ZERO______FOUR____SIX______ONE__ or gp_EGW__ZERO____SIX____THREE____TWO____FOUR______FOUR____SIX______ONE__ or gp_EGW__ZERO____NINE____FOUR____SIX____SIX______FOUR____SIX______ONE__ or gp_EGV__NINE____ONE____EIGHT____EIGHT____FIVE______FOUR____SIX______ONE__ or gp_EGV__NINE____SIX____FIVE____THREE____FOUR______FOUR____SIX______ONE__ or gp_EGV__NINE____SIX____FIVE____SIX____ONE______FOUR____SIX______ONE__ or gp_EGV__NINE____FIVE____SEVEN____FIVE____NINE______FOUR____SIX______ONE__ or gp_EGV__NINE____NINE____SEVEN____TWO____NINE______FOUR____SIX______ONE__ or gp_EGV__NINE____ONE____EIGHT____EIGHT____THREE______FOUR____SIX______ONE__ or gp_EGV__NINE____ONE____FOUR____SIX____EIGHT______FOUR____SIX______ONE__ or gp_EGV__NINE____FOUR____EIGHT____EIGHT____FIVE______FOUR____SIX______ONE__ or gp_EGV__NINE____NINE____TWO____ONE____NINE______FOUR____SIX______ONE__ or gp_EGW__ONE____THREE____ZERO____THREE____EIGHT______FOUR____SIX______ONE__ or gp_EGW__ZERO____SIX____EIGHT____SEVEN____ZERO______FOUR____SIX______ONE__ or gp_EGW__ONE____TWO____TWO____EIGHT____THREE______FOUR____SIX______ONE__ or gp_EGW__ZERO____TWO____NINE____ZERO____FOUR______FOUR____SIX______ONE__ or gp_EGV__NINE____TWO____ZERO____THREE____SIX______FOUR____SIX______ONE__ or gp_EGV__NINE____FIVE____ZERO____ZERO____FIVE______FOUR____SIX______ONE__ or gp_EGW__ZERO____FOUR____THREE____FOUR____THREE______FOUR____SIX______ONE__ or gp_EGV__NINE____SEVEN____ZERO____FOUR____FIVE______FOUR____SIX______ONE__ or gp_EGW__ONE____ONE____SEVEN____EIGHT____FIVE______FOUR____SIX______ONE__ or gp_EGW__ONE____FOUR____SIX____ONE____FOUR______FOUR____SIX______ONE__ or gp_EGV__NINE____FIVE____SEVEN____ZERO____SEVEN______FOUR____SIX______ONE__ or gp_EGV__NINE____NINE____ZERO____ONE____FOUR______FOUR____SIX______ONE__ or gp_EGW__ONE____ONE____THREE____ZERO____TWO______FOUR____SIX______ONE__ or gp_EGW__ONE____ZERO____FIVE____SEVEN____SIX______FOUR____SIX______ONE__ or gp_EGW__ZERO____SIX____THREE____NINE____NINE______FOUR____SIX______ONE__ or gp_EGV__NINE____SIX____SEVEN____SIX____ZERO______FOUR____SIX______ONE__ or gp_EGV__NINE____FIVE____TWO____NINE____EIGHT______FOUR____SIX______ONE__ or gp_EGW__ZERO____FOUR____SEVEN____FOUR____SIX______FOUR____SIX______ONE__ or gp_EGW__ZERO____ONE____TWO____EIGHT____EIGHT______FOUR____SIX______ONE__ or gp_EGV__NINE____SIX____FOUR____SIX____FIVE______FOUR____SIX______ONE__ or gp_EGV__NINE____ONE____TWO____FOUR____ONE______FOUR____SIX______ONE__ or gp_EGV__NINE____SEVEN____TWO____NINE____NINE______FOUR____SIX______ONE__ or gp_EGV__NINE____FOUR____THREE____NINE____ONE______FOUR____SIX______ONE__ or gp_EGW__ZERO____TWO____TWO____ZERO____ZERO______FOUR____SIX______ONE__ or gp_EGW__ZERO____SEVEN____TWO____SIX____ZERO______FOUR____SIX______ONE__ or gp_EGW__ONE____THREE____FOUR____FOUR____TWO______FOUR____SIX______ONE__ or gp_EGW__ONE____FIVE____TWO____TWO____THREE______FOUR____SIX______ONE__ or gp_EGV__NINE____EIGHT____FIVE____TWO____EIGHT______FOUR____SIX______ONE__ or gp_EGV__NINE____THREE____TWO____TWO____NINE______FOUR____SIX______ONE__ or gp_EGV__NINE____NINE____TWO____FIVE____FOUR______FOUR____SIX______ONE__ or gp_EGW__ONE____TWO____SIX____EIGHT____ZERO______FOUR____SIX______ONE__ or gp_EGV__NINE____FOUR____TWO____FIVE____FIVE______FOUR____SIX______ONE__ or gp_EGW__ONE____FOUR____SEVEN____ONE____TWO______FOUR____SIX______ONE__ or gp_EGV__NINE____EIGHT____FIVE____FOUR____THREE______FOUR____SIX______ONE__ or gp_EGW__ONE____FOUR____SEVEN____EIGHT____NINE______FOUR____SIX______ONE__ or gp_EGV__NINE____NINE____NINE____ZERO____THREE______FOUR____SIX______ONE__ or gp_EGV__NINE____TWO____THREE____EIGHT____FIVE______FOUR____SIX______ONE__ or gp_EGW__ZERO____SEVEN____ONE____EIGHT____THREE______FOUR____SIX______ONE__ or gp_EGW__ZERO____TWO____ONE____TWO____TWO______FOUR____SIX______ONE__ or gp_EGW__ONE____ONE____ONE____SIX____ZERO______FOUR____SIX______ONE__ or gp_EGV__NINE____SIX____FIVE____EIGHT____THREE______FOUR____SIX______ONE__ or gp_EGV__NINE____FIVE____THREE____TWO____EIGHT______FOUR____SIX______ONE__ or gp_EGW__ONE____TWO____SIX____THREE____NINE______FOUR____SIX______ONE__ or gp_EGW__ONE____THREE____THREE____ZERO____EIGHT______FOUR____SIX______ONE__ or gp_EGV__NINE____TWO____ZERO____ZERO____FOUR______FOUR____SIX______ONE__ or gp_EGW__ZERO____TWO____FIVE____THREE____TWO______FOUR____SIX______ONE__ or gp_EGV__NINE____EIGHT____TWO____SIX____SIX______FOUR____SIX______ONE__ or gp_EGV__NINE____TWO____NINE____NINE____ONE______FOUR____SIX______ONE__ or gp_EGV__NINE____FOUR____SIX____ONE____NINE______FOUR____SIX______ONE__ or gp_EGV__NINE____EIGHT____SIX____TWO____EIGHT______FOUR____SIX______ONE__ or gp_EGV__NINE____SIX____NINE____TWO____ZERO______FOUR____SIX______ONE__ or gp_EGW__ZERO____ZERO____FIVE____FOUR____SIX______FOUR____SIX______ONE__ or gp_EGW__ZERO____FIVE____SIX____THREE____THREE______FOUR____SIX______ONE__ or gp_EGV__NINE____SIX____ZERO____SEVEN____FOUR______FOUR____SIX______ONE__ or gp_EGV__NINE____THREE____TWO____SEVEN____EIGHT______FOUR____SIX______ONE__ or gp_EGW__ZERO____SIX____NINE____TWO____FOUR______FOUR____SIX______ONE__ or gp_EGW__ZERO____SIX____THREE____EIGHT____TWO______FOUR____SIX______ONE__ or gp_EGW__ZERO____FOUR____TWO____SIX____THREE______FOUR____SIX______ONE__ or gp_EGV__NINE____TWO____THREE____TWO____ONE______FOUR____SIX______ONE__ or gp_EGV__NINE____SEVEN____FIVE____EIGHT____SEVEN______FOUR____SIX______ONE__ or gp_EGW__ONE____ZERO____THREE____FOUR____THREE______FOUR____SIX______ONE__ or gp_EGW__ZERO____SIX____NINE____ZERO____FIVE______FOUR____SIX______ONE__ or gp_EGV__NINE____SEVEN____SEVEN____NINE____EIGHT______FOUR____SIX______ONE__ or gp_EGW__ONE____TWO____ZERO____EIGHT____ONE______FOUR____SIX______ONE__ or gp_EGW__ONE____FIVE____THREE____ZERO____NINE______FOUR____SIX______ONE__ or gp_EGW__ONE____FOUR____SIX____ZERO____SIX______FOUR____SIX______ONE__ or gp_EGW__ONE____ONE____ONE____THREE____FOUR______FOUR____SIX______ONE__ or gp_EGV__NINE____ONE____THREE____SIX____ONE______FOUR____SIX______ONE__ or gp_EGV__NINE____FIVE____SIX____FOUR____ZERO______FOUR____SIX______ONE__ or gp_EGW__ZERO____NINE____ZERO____EIGHT____TWO______FOUR____SIX______ONE__ or gp_EGW__ONE____ZERO____NINE____EIGHT____NINE______FOUR____SIX______ONE__ or gp_EGV__NINE____FIVE____TWO____SEVEN____EIGHT______FOUR____SIX______ONE__ or gp_EGV__NINE____SEVEN____THREE____ONE____NINE______FOUR____SIX______ONE__ or gp_EGW__ONE____ZERO____SEVEN____THREE____FIVE______FOUR____SIX______ONE__ or gp_EGW__ONE____ONE____ZERO____NINE____SIX______FOUR____SIX______ONE__ or gp_EGW__ONE____TWO____FOUR____TWO____SIX______FOUR____SIX______ONE__ or gp_EGV__NINE____SIX____EIGHT____SIX____NINE______FOUR____SIX______ONE__ or gp_EGV__NINE____EIGHT____SIX____TWO____FIVE______FOUR____SIX______ONE__ or gp_EGW__ZERO____FOUR____EIGHT____FIVE____TWO______FOUR____SIX______ONE__ or gp_EGW__ZERO____SEVEN____EIGHT____FIVE____SEVEN______FOUR____SIX______ONE__ or gp_EGV__NINE____EIGHT____EIGHT____SIX____NINE______FOUR____SIX______ONE__ or gp_EGV__NINE____ONE____EIGHT____ZERO____ZERO______FOUR____SIX______ONE__ or gp_EGW__ZERO____EIGHT____TWO____ONE____NINE______FOUR____SIX______ONE__ or gp_EGV__NINE____EIGHT____TWO____SEVEN____SIX______FOUR____SIX______ONE__ or gp_EGW__ZERO____SEVEN____FIVE____TWO____SEVEN______FOUR____SIX______ONE__ or gp_EGV__NINE____SIX____FOUR____SEVEN____ONE______FOUR____SIX______ONE__ or gp_EGV__NINE____FIVE____ZERO____SEVEN____THREE______FOUR____SIX______ONE__ or gp_EGW__ZERO____SEVEN____TWO____SIX____SEVEN______FOUR____SIX______ONE__ or gp_EGV__NINE____FOUR____THREE____NINE____SIX______FOUR____SIX______ONE__ or gp_EGV__NINE____SIX____THREE____FIVE____TWO______FOUR____SIX______ONE__ or gp_EGW__ONE____ONE____TWO____SEVEN____EIGHT______FOUR____SIX______ONE__ or gp_EGV__NINE____ONE____ONE____FIVE____ZERO______FOUR____SIX______ONE__ or gp_EGW__ZERO____ZERO____FIVE____NINE____EIGHT______FOUR____SIX______ONE__ or gp_EGW__ZERO____SIX____TWO____ONE____NINE______FOUR____SIX______ONE__ or gp_EGV__NINE____SEVEN____THREE____NINE____ONE______FOUR____SIX______ONE__ or gp_EGV__NINE____SIX____FOUR____TWO____EIGHT______FOUR____SIX______ONE__ or gp_EGW__ZERO____ONE____THREE____FOUR____FOUR______FOUR____SIX______ONE__ or gp_EGW__ONE____ONE____EIGHT____NINE____EIGHT______FOUR____SIX______ONE__ or gp_EGW__ONE____THREE____FOUR____NINE____TWO______FOUR____SIX______ONE__ or gp_EGV__NINE____FOUR____NINE____THREE____FOUR______FOUR____SIX______ONE__ or gp_EGW__ZERO____EIGHT____SEVEN____FIVE____TWO______FOUR____SIX______ONE__ or gp_EGV__NINE____THREE____TWO____EIGHT____ONE______FOUR____SIX______ONE__ or gp_EGV__NINE____NINE____FIVE____EIGHT____NINE______FOUR____SIX______ONE__ or gp_EGV__NINE____THREE____FOUR____FOUR____THREE______FOUR____SIX______ONE__ or gp_EGV__NINE____SEVEN____FOUR____NINE____SEVEN______FOUR____SIX______ONE__ or gp_EGW__ZERO____EIGHT____ONE____NINE____THREE______FOUR____SIX______ONE__ or gp_EGW__ONE____ZERO____THREE____ZERO____ONE______FOUR____SIX______ONE__ or gp_EGV__NINE____SEVEN____FIVE____EIGHT____THREE______FOUR____SIX______ONE__ or gp_EGW__ZERO____THREE____ONE____ONE____ZERO______FOUR____SIX______ONE__ or gp_EGW__ZERO____TWO____THREE____TWO____ZERO______FOUR____SIX______ONE__ or gp_EGW__ONE____THREE____EIGHT____FOUR____THREE______FOUR____SIX______ONE__ or gp_EGW__ONE____TWO____FIVE____ONE____FOUR______FOUR____SIX______ONE__ or gp_EGW__ZERO____EIGHT____FIVE____THREE____THREE______FOUR____SIX______ONE__ or gp_EGW__ONE____ZERO____SEVEN____ONE____EIGHT______FOUR____SIX______ONE__ or gp_EGV__NINE____SEVEN____FOUR____ZERO____ONE______FOUR____SIX______ONE__ or gp_EGW__ZERO____ZERO____SIX____EIGHT____THREE______FOUR____SIX______ONE__ or gp_EGW__ZERO____NINE____TWO____SIX____NINE______FOUR____SIX______ONE__ or gp_EGV__NINE____ONE____FOUR____FIVE____SIX______FOUR____SIX______ONE__ or gp_EGV__NINE____SEVEN____NINE____ZERO____THREE______FOUR____SIX______ONE__ or gp_EGV__NINE____EIGHT____FOUR____SEVEN____FOUR______FOUR____SIX______ONE__ or gp_EGW__ZERO____EIGHT____ZERO____THREE____ONE______FOUR____SIX______ONE__ or gp_EGW__ZERO____SEVEN____ONE____FOUR____ONE______FOUR____SIX______ONE__ or gp_EGV__NINE____FIVE____SIX____FIVE____EIGHT______FOUR____SIX______ONE__ or gp_EGW__ONE____ONE____THREE____ZERO____ONE______FOUR____SIX______ONE__ or gp_EGW__ZERO____FIVE____FIVE____ZERO____THREE______FOUR____SIX______ONE__ or gp_EGV__NINE____ONE____SIX____SEVEN____NINE______FOUR____SIX______ONE__ or gp_EGW__ONE____THREE____SIX____NINE____ZERO______FOUR____SIX______ONE__ or gp_EGV__NINE____THREE____FOUR____ZERO____ONE______FOUR____SIX______ONE__ or gp_EGW__ONE____TWO____SIX____FIVE____FOUR______FOUR____SIX______ONE__ or gp_EGV__NINE____FIVE____FIVE____TWO____EIGHT______FOUR____SIX______ONE__ or gp_EGW__ZERO____EIGHT____FOUR____THREE____FOUR______FOUR____SIX______ONE__ or gp_EGW__ZERO____ONE____TWO____THREE____SIX______FOUR____SIX______ONE__ or gp_EGV__NINE____THREE____TWO____FOUR____ZERO______FOUR____SIX______ONE__ or gp_EGW__ONE____TWO____FOUR____NINE____ZERO______FOUR____SIX______ONE__ or gp_EGV__NINE____ONE____FOUR____ZERO____FOUR______FOUR____SIX______ONE__ or gp_EGW__ZERO____THREE____TWO____SIX____SEVEN______FOUR____SIX______ONE__ or gp_EGW__ONE____FOUR____TWO____SEVEN____ONE______FOUR____SIX______ONE__ or gp_EGW__ZERO____NINE____ONE____TWO____EIGHT______FOUR____SIX______ONE__ or gp_EGW__ZERO____FIVE____ONE____SEVEN____NINE______FOUR____SIX______ONE__ or gp_EGV__NINE____THREE____EIGHT____SIX____ZERO______FOUR____SIX______ONE__ or gp_EGW__ZERO____NINE____FOUR____SEVEN____EIGHT______FOUR____SIX______ONE__ or gp_EGW__ZERO____ONE____SIX____EIGHT____FIVE______FOUR____SIX______ONE__ or gp_EGW__ONE____ZERO____FOUR____FIVE____NINE______FOUR____SIX______ONE__ or gp_EGW__ZERO____SIX____ZERO____SIX____FIVE______FOUR____SIX______ONE__ or gp_EGW__ZERO____ZERO____ZERO____FOUR____NINE______FOUR____SIX______ONE__ or gp_EGW__ZERO____NINE____ONE____ZERO____EIGHT______FOUR____SIX______ONE__ or gp_EGV__NINE____NINE____EIGHT____SEVEN____FOUR______FOUR____SIX______ONE__ or gp_EGW__ZERO____EIGHT____TWO____THREE____FIVE______FOUR____SIX______ONE__ or gp_EGW__ZERO____THREE____NINE____EIGHT____FIVE______FOUR____SIX______ONE__ or gp_EGW__ZERO____THREE____ONE____FOUR____SIX______FOUR____SIX______ONE__ or gp_EGW__ZERO____ONE____NINE____FOUR____SEVEN______FOUR____SIX______ONE__ or gp_EGW__ONE____ONE____ONE____ONE____SEVEN______FOUR____SIX______ONE__ or gp_EGV__NINE____EIGHT____SIX____TWO____SEVEN______FOUR____SIX______ONE__ or gp_EGV__NINE____EIGHT____TWO____SEVEN____SEVEN______FOUR____SIX______ONE__ or gp_EGV__NINE____THREE____NINE____FOUR____FIVE______FOUR____SIX______ONE__ or gp_EGW__ONE____FIVE____ONE____TWO____EIGHT______FOUR____SIX______ONE__ or gp_EGW__ZERO____SIX____THREE____EIGHT____THREE______FOUR____SIX______ONE__ or gp_EGV__NINE____SIX____SIX____TWO____NINE______FOUR____SIX______ONE__ or gp_EGW__ZERO____THREE____FOUR____NINE____TWO______FOUR____SIX______ONE__ or gp_EGV__NINE____FOUR____NINE____TWO____EIGHT______FOUR____SIX______ONE__ or gp_EGW__ONE____ONE____SEVEN____NINE____TWO______FOUR____SIX______ONE__ or gp_EGW__ONE____ONE____FOUR____THREE____NINE______FOUR____SIX______ONE__ or gp_EGW__ZERO____SEVEN____SIX____ONE____SIX______FOUR____SIX______ONE__ or gp_EGV__NINE____SIX____ONE____SEVEN____ONE______FOUR____SIX______ONE__ or gp_EGW__ONE____ONE____FOUR____THREE____ZERO______FOUR____SIX______ONE__ or gp_EGW__ZERO____FOUR____EIGHT____FIVE____THREE______FOUR____SIX______ONE__ or gp_EGW__ZERO____FIVE____THREE____FOUR____ONE______FOUR____SIX______ONE__ or gp_EGW__ONE____TWO____SEVEN____NINE____FOUR______FOUR____SIX______ONE__ or gp_EGV__NINE____NINE____TWO____FIVE____FIVE______FOUR____SIX______ONE__ or gp_EGV__NINE____FOUR____ZERO____SIX____FOUR______FOUR____SIX______ONE__ or gp_EGW__ONE____FOUR____SIX____FOUR____SIX______FOUR____SIX______ONE__ or gp_EGW__ZERO____ZERO____SEVEN____ONE____TWO______FOUR____SIX______ONE__ or gp_EGW__ZERO____TWO____TWO____FOUR____EIGHT______FOUR____SIX______ONE__ or gp_EGW__ZERO____ONE____TWO____ZERO____TWO______FOUR____SIX______ONE__ or gp_EGW__ONE____TWO____THREE____SIX____ONE______FOUR____SIX______ONE__ or gp_EGW__ONE____THREE____FOUR____NINE____FOUR______FOUR____SIX______ONE__ or gp_EGW__ZERO____ZERO____FIVE____SEVEN____ONE______FOUR____SIX______ONE__ or gp_EGV__NINE____FOUR____FIVE____SEVEN____SEVEN______FOUR____SIX______ONE__ or gp_EGV__NINE____SEVEN____FOUR____TWO____NINE______FOUR____SIX______ONE__ or gp_EGW__ZERO____THREE____ONE____NINE____THREE______FOUR____SIX______ONE__ or gp_EGW__ZERO____EIGHT____FOUR____EIGHT____ZERO______FOUR____SIX______ONE__ or gp_EGW__ONE____FIVE____ZERO____FIVE____NINE______FOUR____SIX______ONE__ or gp_EGW__ZERO____ZERO____TWO____FIVE____FIVE______FOUR____SIX______ONE__ or gp_EGV__NINE____SIX____SIX____TWO____ONE______FOUR____SIX______ONE__ or gp_EGW__ONE____ZERO____ZERO____FIVE____THREE______FOUR____SIX______ONE__ or gp_EGW__ONE____THREE____THREE____SIX____THREE______FOUR____SIX______ONE__ or gp_EGW__ONE____TWO____THREE____TWO____ZERO______FOUR____SIX______ONE__ or gp_EGV__NINE____THREE____ONE____ZERO____FOUR______FOUR____SIX______ONE__ or gp_EGV__NINE____TWO____FIVE____SEVEN____TWO______FOUR____SIX______ONE__ or gp_EGW__ZERO____SEVEN____EIGHT____ONE____SIX______FOUR____SIX______ONE__ or gp_EGV__NINE____THREE____TWO____ZERO____SEVEN______FOUR____SIX______ONE__ or gp_EGV__NINE____SEVEN____FIVE____FOUR____THREE______FOUR____SIX______ONE__ or gp_EGV__NINE____SIX____ZERO____TWO____ONE______FOUR____SIX______ONE__ or gp_EGW__ONE____THREE____FIVE____NINE____ZERO______FOUR____SIX______ONE__ or gp_EGV__NINE____ONE____FIVE____THREE____THREE______FOUR____SIX______ONE__ or gp_EGV__NINE____TWO____NINE____ZERO____FOUR______FOUR____SIX______ONE__ or gp_EGW__ZERO____SIX____SEVEN____NINE____THREE______FOUR____SIX______ONE__ or gp_EGW__ZERO____THREE____THREE____SIX____FOUR______FOUR____SIX______ONE__ or gp_EGW__ONE____TWO____NINE____SIX____TWO______FOUR____SIX______ONE__ or gp_EGV__NINE____THREE____SEVEN____TWO____EIGHT______FOUR____SIX______ONE__ or gp_EGV__NINE____THREE____THREE____FIVE____THREE______FOUR____SIX______ONE__ or gp_EGV__NINE____TWO____ONE____ONE____THREE______FOUR____SIX______ONE__ or gp_EGV__NINE____EIGHT____ONE____ONE____SEVEN______FOUR____SIX______ONE__ or gp_EGW__ZERO____TWO____SIX____SIX____NINE______FOUR____SIX______ONE__ or gp_EGW__ONE____ONE____EIGHT____TWO____ZERO______FOUR____SIX______ONE__ or gp_EGW__ZERO____ONE____FOUR____THREE____FIVE______FOUR____SIX______ONE__ or gp_EGV__NINE____SIX____SIX____THREE____EIGHT______FOUR____SIX______ONE__ or gp_EGW__ZERO____FIVE____SIX____THREE____NINE______FOUR____SIX______ONE__ or gp_EGW__ZERO____FOUR____THREE____TWO____EIGHT______FOUR____SIX______ONE__ or gp_EGW__ONE____ONE____ZERO____EIGHT____FOUR______FOUR____SIX______ONE__ or gp_EGV__NINE____TWO____SIX____SIX____FIVE______FOUR____SIX______ONE__ or gp_EGV__NINE____SIX____TWO____FOUR____TWO______FOUR____SIX______ONE__ or gp_EGW__ZERO____SIX____SIX____SEVEN____ZERO______FOUR____SIX______ONE__ or gp_EGW__ZERO____SEVEN____FOUR____FOUR____EIGHT______FOUR____SIX______ONE__ or gp_EGW__ZERO____NINE____ZERO____THREE____THREE______FOUR____SIX______ONE__

Subsystem: UTP and CTP dephosphorylation I